2-Oxocarboxylic acid metabolism - Hydrogenophaga taeniospiralis
KEGG pathway htn01210
Organism: Hydrogenophaga taeniospiralis (Prokaryotes > Bacteria > Betaproteobacteria > Hydrogenophaga)
Projected from a reference pathway through KEGG orthologs, so not all of it need apply to this organism.
Class: Pathway map

2-Oxocarboxylic acids, also called 2-oxo acids and alpha-keto acids, are the most elementary set of metabolites that includes pyruvate (2-oxopropanoate), 2-oxobutanoate, oxaloacetate (2-oxosuccinate) and 2-oxoglutarate. This diagram illustrates the architecture of chain extension and modification reaction modules for 2-oxocarboxylic acids. The chain extension module RM001 is a tricarboxylic pathway where acetyl-CoA derived carbon is used to extend the chain length by one. The chain modification modules RM002 (including RM032) and RM033, together with a reductive amination step (RC00006 or RC00036), generate basic and branched-chain amino acids, respectively. The modification module RM030 is used in the biosynthesis of glucosinolates, a class of plant secondary metabolites, for conversion to oxime followed by addition of thio-glucose moiety. Furthermore, the chain extension from 2-oxoadipate to 2-oxosuberate is followed by coenzyme B biosynthesis in methonogenic archaea.

Valine/isoleucine biosynthesis, pyruvate => valine / 2-oxobutanoate => isoleucine (module M00019, complete in this genome):
1. Pyruvate => (S)-2-Acetolactate. (S)-2-Acetolactate + CO2 <=> 2 Pyruvate (R00226, EC 2.2.1.6). Catalysed by acetolactate synthase I/II/III large subunit: KI616_11870, KI616_14545; acetolactate synthase I/III small subunit: ilvN (KI616_11875).
2. (S)-2-Acetolactate <=> 3-Hydroxy-3-methyl-2-oxobutanoic acid (R05071, EC 1.1.1.86). Catalysed by ketol-acid reductoisomerase: ilvC (KI616_11880).
3. 3-Hydroxy-3-methyl-2-oxobutanoic acid => (R)-2,3-Dihydroxy-3-methylbutanoate. (R)-2,3-Dihydroxy-3-methylbutanoate + NADP+ <=> 3-Hydroxy-3-methyl-2-oxobutanoic acid + NADPH + H+ (R04440, EC 1.1.1.86). Catalysed by ketol-acid reductoisomerase: ilvC.
  Alternative to steps 2-3: (S)-2-Acetolactate => (R)-2,3-Dihydroxy-3-methylbutanoate. (R)-2,3-Dihydroxy-3-methylbutanoate + NADP+ <=> (S)-2-Acetolactate + NADPH + H+ (R04439, EC 1.1.1.86). Catalysed by ketol-acid reductoisomerase: ilvC.
4. (R)-2,3-Dihydroxy-3-methylbutanoate => 3-Methyl-2-oxobutanoic acid. (R)-2,3-Dihydroxy-3-methylbutanoate <=> 3-Methyl-2-oxobutanoic acid + H2O (R04441, EC 4.2.1.9). Catalysed by dihydroxy-acid dehydratase: ilvD (KI616_10915), ilvD (KI616_10920).
5. 3-Methyl-2-oxobutanoic acid <=> L-Valine. L-Valine + 2-Oxoglutarate <=> 3-Methyl-2-oxobutanoic acid + L-Glutamate (R01214, EC 2.6.1.42). Catalysed by branched-chain amino acid aminotransferase: KI616_01795.
6. New starting compound: 2-Oxobutanoate => (S)-2-Aceto-2-hydroxybutanoate. Pyruvate + 2-Oxobutanoate <=> (S)-2-Aceto-2-hydroxybutanoate + CO2 (R08648, EC 2.2.1.6). Catalysed by acetolactate synthase I/II/III large subunit: KI616_11870, KI616_14545; acetolactate synthase I/III small subunit: ilvN.
7. (S)-2-Aceto-2-hydroxybutanoate <=> (R)-3-Hydroxy-3-methyl-2-oxopentanoate (R05069, EC 1.1.1.86). Catalysed by ketol-acid reductoisomerase: ilvC.
8. (R)-3-Hydroxy-3-methyl-2-oxopentanoate => (R)-2,3-Dihydroxy-3-methylpentanoate. (R)-2,3-Dihydroxy-3-methylpentanoate + NADP+ <=> (R)-3-Hydroxy-3-methyl-2-oxopentanoate + NADPH + H+ (R05068, EC 1.1.1.86). Catalysed by ketol-acid reductoisomerase: ilvC.
9. (R)-2,3-Dihydroxy-3-methylpentanoate => (S)-3-Methyl-2-oxopentanoic acid. (R)-2,3-Dihydroxy-3-methylpentanoate <=> (S)-3-Methyl-2-oxopentanoic acid + H2O (R05070, EC 4.2.1.9). Catalysed by dihydroxy-acid dehydratase: ilvD.
10. (S)-3-Methyl-2-oxopentanoic acid <=> L-Isoleucine. L-Isoleucine + 2-Oxoglutarate <=> (S)-3-Methyl-2-oxopentanoic acid + L-Glutamate (R02199, EC 2.6.1.42). Catalysed by branched-chain amino acid aminotransferase: KI616_01795.

Citrate cycle, first carbon oxidation, oxaloacetate => 2-oxoglutarate (module M00010, complete in this genome):
1. Oxaloacetate + Acetyl-CoA => Citrate. Citrate + CoA <=> Acetyl-CoA + H2O + Oxaloacetate (R00351, EC 2.3.3.1). Catalysed by citrate synthase: KI616_19850.
2. Citrate => Isocitrate. Citrate <=> cis-Aconitate + H2O (R01325, EC 4.2.1.3). Catalysed by aconitate hydratase: KI616_19755; aconitate hydratase 2 / 2-methylisocitrate dehydratase: acnB (KI616_19805). Then: Isocitrate <=> cis-Aconitate + H2O (R01900, EC 4.2.1.3). Catalysed by aconitate hydratase: KI616_19755; aconitate hydratase 2 / 2-methylisocitrate dehydratase: acnB. Alternatively: Citrate <=> Isocitrate (R01324, EC 4.2.1.3). Catalysed by aconitate hydratase: KI616_19755; aconitate hydratase 2 / 2-methylisocitrate dehydratase: acnB.
3. Isocitrate => 2-Oxoglutarate. Isocitrate + NADP+ <=> Oxalosuccinate + NADPH + H+ (R01899, EC 1.1.1.42). Catalysed by isocitrate dehydrogenase: KI616_12570, icd (KI616_12580). Then: Oxalosuccinate <=> 2-Oxoglutarate + CO2 (R00268, EC 1.1.1.42). Catalysed by isocitrate dehydrogenase: KI616_12570, icd. Alternatively: Isocitrate + NADP+ <=> 2-Oxoglutarate + CO2 + NADPH + H+ (R00267, EC 1.1.1.42). Catalysed by isocitrate dehydrogenase: KI616_12570, icd. Alternatively: Isocitrate + NAD+ <=> 2-Oxoglutarate + CO2 + NADH + H+ (R00709, EC 1.1.1.41). Catalysed by isocitrate dehydrogenase (NAD+): KI616_01410.

Ornithine biosynthesis, glutamate => ornithine (module M00028, complete in this genome):
1. L-Glutamate => N-Acetyl-L-glutamate. Acetyl-CoA + L-Glutamate <=> CoA + N-Acetyl-L-glutamate (R00259, EC 2.3.1.1). Catalysed by glutamate N-acetyltransferase / amino-acid N-acetyltransferase: argJ (KI616_06570); amino-acid N-acetyltransferase: argA (KI616_12395); N-acetylglutamate synthase: KI616_14585.
2. N-Acetyl-L-glutamate => N-Acetyl-L-glutamate 5-phosphate. ATP + N-Acetyl-L-glutamate <=> ADP + N-Acetyl-L-glutamate 5-phosphate (R02649, EC 2.7.2.8). Catalysed by acetylglutamate kinase: argB (KI616_23575).
3. N-Acetyl-L-glutamate 5-phosphate => N-Acetyl-L-glutamate 5-semialdehyde. N-Acetyl-L-glutamate 5-semialdehyde + Orthophosphate + NADP+ <=> N-Acetyl-L-glutamate 5-phosphate + NADPH + H+ (R03443, EC 1.2.1.38). Catalysed by N-acetyl-gamma-glutamyl-phosphate reductase: argC (KI616_26460).
4. N-Acetyl-L-glutamate 5-semialdehyde => N-Acetylornithine. N-Acetylornithine + 2-Oxoglutarate <=> N-Acetyl-L-glutamate 5-semialdehyde + L-Glutamate (R02283, EC 2.6.1.11). Catalysed by acetylornithine/N-succinyldiaminopimelate aminotransferase: KI616_19675.
5. N-Acetylornithine => L-Ornithine. N-Acetylornithine + L-Glutamate <=> L-Ornithine + N-Acetyl-L-glutamate (R02282, EC 2.3.1.35). Catalysed by glutamate N-acetyltransferase / amino-acid N-acetyltransferase: argJ.

Leucine biosynthesis, 2-oxoisovalerate => 2-oxoisocaproate (module M00432, complete in this genome):
1. 3-Methyl-2-oxobutanoic acid + Acetyl-CoA => alpha-Isopropylmalate. alpha-Isopropylmalate + CoA <=> Acetyl-CoA + 3-Methyl-2-oxobutanoic acid + H2O (R01213, EC 2.3.3.13). Catalysed by 2-isopropylmalate synthase: leuA (KI616_00385), KI616_11890.
2. alpha-Isopropylmalate => (2R,3S)-3-Isopropylmalate. alpha-Isopropylmalate <=> 2-Isopropylmaleate + H2O (R03968, EC 4.2.1.33). Catalysed by 3-isopropylmalate/(R)-2-methylmalate dehydratase large subunit: leuC (KI616_19860); 3-isopropylmalate/(R)-2-methylmalate dehydratase small subunit: leuD (KI616_19870). Then: (2R,3S)-3-Isopropylmalate <=> 2-Isopropylmaleate + H2O (R04001, EC 4.2.1.33). Catalysed by 3-isopropylmalate/(R)-2-methylmalate dehydratase large subunit: leuC; 3-isopropylmalate/(R)-2-methylmalate dehydratase small subunit: leuD.
3. (2R,3S)-3-Isopropylmalate => 4-Methyl-2-oxopentanoate. (2R,3S)-3-Isopropylmalate + NAD+ <=> (2S)-2-Isopropyl-3-oxosuccinate + NADH + H+ (R04426, EC 1.1.1.85). Catalysed by 3-isopropylmalate dehydrogenase: leuB (KI616_19875). Then: 4-Methyl-2-oxopentanoate + CO2 <=> (2S)-2-Isopropyl-3-oxosuccinate (R01652). Non-enzymatic.

Isoleucine biosynthesis, pyruvate => 2-oxobutanoate (module M00535, partly present):
1. Pyruvate => (R)-2-Methylmalate. Reaction R07399. No gene is listed for this step.
2. (R)-2-Methylmalate => 2-Methylmaleate. (R)-2-Methylmalate <=> 2-Methylmaleate + H2O (R03896, EC 4.2.1.35). Catalysed by 3-isopropylmalate/(R)-2-methylmalate dehydratase large subunit: leuC; 3-isopropylmalate/(R)-2-methylmalate dehydratase small subunit: leuD.
3. 2-Methylmaleate => D-erythro-3-Methylmalate. 2-Methylmaleate + H2O <=> D-erythro-3-Methylmalate (R03898, EC 4.2.1.35). Catalysed by 3-isopropylmalate/(R)-2-methylmalate dehydratase large subunit: leuC; 3-isopropylmalate/(R)-2-methylmalate dehydratase small subunit: leuD.
4. D-erythro-3-Methylmalate => 2-Oxobutanoate. 2-Oxobutanoate + CO2 + NADH + H+ <=> D-erythro-3-Methylmalate + NAD+ (R00994, EC 1.1.1.85). Catalysed by 3-isopropylmalate dehydrogenase: leuB.

Further reactions:
  L-Aspartate => 4-Phospho-L-aspartate. ATP + L-Aspartate <=> ADP + 4-Phospho-L-aspartate (R00480, EC 2.7.2.4). Catalysed by aspartate kinase: KI616_10655.
  4-Phospho-L-aspartate => L-Aspartate 4-semialdehyde. L-Aspartate 4-semialdehyde + Orthophosphate + NADP+ <=> 4-Phospho-L-aspartate + NADPH + H+ (R02291, EC 1.2.1.11). Catalysed by aspartate-semialdehyde dehydrogenase: asd (KI616_19880).
  2-Oxoglutarate <=> L-Glutamate. L-Alanine + 2-Oxoglutarate <=> Pyruvate + L-Glutamate (R00258, EC 2.6.1.2). Catalysed by alanine-synthesizing transaminase: KI616_14620.
  2-Oxoglutarate => Succinyl-CoA. 2-Oxoglutarate + CoA + NAD+ <=> Succinyl-CoA + CO2 + NADH + H+ (R08549, EC 1.2.1.105). Catalysed by 2-oxoglutarate dehydrogenase E1 component: KI616_11490; dihydrolipoyl dehydrogenase: lpdA (KI616_11410), lpdA (KI616_11500); 2-oxoglutarate dehydrogenase E2 component (dihydrolipoamide succinyltransferase): odhB (KI616_11495).
  2-Oxoadipate => Glutaryl-CoA. 2-Oxoadipate + CoA + NAD+ <=> Glutaryl-CoA + CO2 + NADH + H+ (R01933, EC 1.2.1.-). Catalysed by dihydrolipoyl dehydrogenase: lpdA; 2-oxoglutarate dehydrogenase E2 component (dihydrolipoamide succinyltransferase): odhB.
  2-Oxoadipate <=> L-2-Aminoadipate. L-2-Aminoadipate + 2-Oxoglutarate <=> 2-Oxoadipate + L-Glutamate (R01939, EC 2.6.1.39). Catalysed by 2-aminoadipate transaminase: KI616_14355, KI616_24065.
  Pyruvate => Acetyl-CoA. Pyruvate + CoA + NAD+ <=> Acetyl-CoA + CO2 + NADH + H+ (R00209, EC 1.2.1.104). Catalysed by pyruvate dehydrogenase E1 component subunit alpha: pdhA (KI616_14250); pyruvate dehydrogenase E1 component subunit beta: KI616_14245; pyruvate dehydrogenase E1 component: aceE (KI616_11400), mdeB (KI616_20710); dihydrolipoyl dehydrogenase: lpdA; pyruvate dehydrogenase E2 component (dihydrolipoyllysine-residue acetyltransferase): aceF (KI616_11405), KI616_14240.
  3-Methyl-2-oxobutanoic acid => 2-Methylpropanoyl-CoA. 3-Methyl-2-oxobutanoic acid + CoA + NAD+ <=> 2-Methylpropanoyl-CoA + CO2 + NADH + H+ (R01210, EC 1.2.1.25). Catalysed by dihydrolipoyl dehydrogenase: lpdA.
  2-Oxobutanoate <=> (S)-2-Aminobutanoate. (S)-2-Aminobutanoate + 2-Oxoglutarate <=> 2-Oxobutanoate + L-Glutamate (R10991, EC 2.6.1.42). Catalysed by branched-chain amino acid aminotransferase: KI616_01795.
  (S)-3-Methyl-2-oxopentanoic acid => (S)-2-Methylbutanoyl-CoA. (S)-3-Methyl-2-oxopentanoic acid + CoA + NAD+ <=> (S)-2-Methylbutanoyl-CoA + CO2 + NADH + H+ (R03171, EC 1.2.1.25). Catalysed by dihydrolipoyl dehydrogenase: lpdA.
  alpha-Isopropylmalate => (2R,3S)-3-Isopropylmalate. (2R,3S)-3-Isopropylmalate <=> alpha-Isopropylmalate (R10170, EC 4.2.1.33). Catalysed by 3-isopropylmalate/(R)-2-methylmalate dehydratase large subunit: leuC; 3-isopropylmalate/(R)-2-methylmalate dehydratase small subunit: leuD.
  (2R,3S)-3-Isopropylmalate => 4-Methyl-2-oxopentanoate. (2R,3S)-3-Isopropylmalate + NAD+ <=> 4-Methyl-2-oxopentanoate + CO2 + NADH + H+ (R10052, EC 1.1.1.85). Catalysed by 3-isopropylmalate dehydrogenase: leuB.
  4-Methyl-2-oxopentanoate <=> L-Leucine. L-Leucine + 2-Oxoglutarate <=> 4-Methyl-2-oxopentanoate + L-Glutamate (R01090, EC 2.6.1.42). Catalysed by branched-chain amino acid aminotransferase: KI616_01795.
  4-Methyl-2-oxopentanoate => 3-Methylbutanoyl-CoA. 4-Methyl-2-oxopentanoate + CoA + NAD+ <=> 3-Methylbutanoyl-CoA + CO2 + NADH + H+ (R01651, EC 1.2.1.25). Catalysed by dihydrolipoyl dehydrogenase: lpdA.
  L-Alanine <=> Pyruvate. L-Alanine + Glyoxylate <=> Pyruvate + Glycine (R00369, EC 2.6.1.44, 2.6.1.-). Catalysed by alanine-glyoxylate transaminase / serine-glyoxylate transaminase / serine-pyruvate transaminase: KI616_00165; 2-aminoadipate transaminase: KI616_14355, KI616_24065.
  2-(2'-Methylthio)ethylmalic acid <=> 3-(2'-Methylthio)ethylmalic acid (R08620, EC 4.2.1.170). Catalysed by 3-isopropylmalate/(R)-2-methylmalate dehydratase large subunit: leuC.
  Links 2-Oxo-5-methylthiopentanoic acid and Homomethionine. 2-Oxo-5-methylthiopentanoic acid + L-Amino acid <=> Homomethionine + 2-Oxo acid (R08622, EC 2.6.1.-). Catalysed by branched-chain amino acid aminotransferase: KI616_01795.
  2-(3'-Methylthio)propylmalic acid <=> 3-(3'-Methylthio)propylmalic acid (R08624, EC 4.2.1.170). Catalysed by 3-isopropylmalate/(R)-2-methylmalate dehydratase large subunit: leuC.
  Links 2-Oxo-6-methylthiohexanoic acid and Dihomomethionine. 2-Oxo-6-methylthiohexanoic acid + L-Amino acid <=> Dihomomethionine + 2-Oxo acid (R08626, EC 2.6.1.-). Catalysed by branched-chain amino acid aminotransferase: KI616_01795.
  2-(4'-Methylthio)butylmalic acid <=> 3-(4'-Methylthio)butylmalic acid (R08628, EC 4.2.1.170). Catalysed by 3-isopropylmalate/(R)-2-methylmalate dehydratase large subunit: leuC.
  2-(5'-Methylthio)pentylmalic acid <=> 3-(5'-Methylthio)pentylmalic acid (R08634, EC 4.2.1.170). Catalysed by 3-isopropylmalate/(R)-2-methylmalate dehydratase large subunit: leuC.
  2-(6'-Methylthio)hexylmalic acid <=> 3-(6'-Methylthio)hexylmalic acid (R08641, EC 4.2.1.170). Catalysed by 3-isopropylmalate/(R)-2-methylmalate dehydratase large subunit: leuC.
  2-(7'-Methylthio)heptylmalic acid <=> 3-(7'-Methylthio)heptylmalic acid (R08645, EC 4.2.1.170). Catalysed by 3-isopropylmalate/(R)-2-methylmalate dehydratase large subunit: leuC.

Modules complete in this genome:
  Valine/isoleucine biosynthesis, pyruvate => valine / 2-oxobutanoate => isoleucine (M00019)
  Ornithine biosynthesis, glutamate => ornithine (M00028)
  Citrate cycle, first carbon oxidation, oxaloacetate => 2-oxoglutarate (M00010)
  Citrate cycle, second carbon oxidation, 2-oxoglutarate => oxaloacetate (M00011)
  Leucine biosynthesis, 2-oxoisovalerate => 2-oxoisocaproate (M00432)
  Pyruvate oxidation, pyruvate => acetyl-CoA (M00307)

Related pathways:
  Citrate cycle (TCA cycle); Arginine biosynthesis; Alanine, aspartate and glutamate metabolism; Glycine, serine and threonine metabolism; Cysteine and methionine metabolism; Valine, leucine and isoleucine biosynthesis; Lysine biosynthesis; Lysine degradation; Pyruvate metabolism; Propanoate metabolism; Methane metabolism
